One subsystem of Curtobacterium sp. Leaf154 (dtriadis/ModelSEEDpy), a genome-scale metabolic model of Curtobacterium sp. Leaf154: 5 reactions and 2 genes.
The model file names no subsystems; reactions are grouped by the subsystem or pathway that their identifiers have in BiGG, VMH, KEGG or MetaCyc, so a group may be only a fragment of its pathway.

1. sn-Glycero-3-phosphocholine glycerophosphohydrolase, EC 3.1.4.2, 3.1.4.46
   H2O + Glycerophosphocholine -> H+ + Glycerol-3-phosphate + Choline  (cytosol)
   Genes: ASF75_RS17460

2. sn-Glycerol-3-phosphate:NADP+ 2-oxidoreductase, EC 1.1.1.94
   NADP + Glycerol-3-phosphate <-> NADPH + H+ + Glycerone-phosphate  (cytosol)
   Genes: ASF75_RS04450

3. sn-Glycerol-3-phosphate:NAD+ 2-oxidoreductase, EC 1.1.1.8, 1.1.1.94
   NAD + Glycerol-3-phosphate <-> NADH + H+ + Glycerone-phosphate  (cytosol)
   Genes: ASF75_RS04450

4. CDPglycerol phosphoglycerohydrolase, EC 3.6.1.16
   CMP + 2 H+ + Glycerol-3-phosphate -> H2O + CDPglycerol  (cytosol)

5. sn-Glycero-3-phosphoethanolamine glycerophosphohydrolase, EC 3.1.4.2, 3.1.4.46
   H2O + Glycerophosphoethanolamine -> H+ + Glycerol-3-phosphate + Aminoethanol  (cytosol)
   Genes: ASF75_RS17460

Genes: ASF75_RS04450, ASF75_RS17460

Subsystem: Glycerophospholipid metabolism